v4.1.2 (Halion1/dFBA-Y.lipo): Selenocompound metabolism
Organism: Yarrowia lipolytica
11 reactions and 11 genes.

- ATP + L-methionine + tRNA(Met), mitchondrial -> AMP + diphosphate + Met-tRNA(Met) in the mitochondrion. methionyl-tRNA synthetase (EC 6.1.1.10), encoded by YALI0D03619g. PMID 2645139. KEGG R03659. Reaction included due to orthology and bidirectional BLAST with S. cerevisiae gene, added by getModelFromHomology
- ATP + H+ + sulphate -> 5'-adenylyl sulfate + diphosphate in the cytoplasm. sulfate adenylyltransferase (EC 2.7.7.4), encoded by YALI0B08184g. PMID 197388. KEGG R00529. Reaction included due to orthology and bidirectional BLAST with S. cerevisiae gene, added by getModelFromHomology
- H+ + NADPH + TRX1 disulphide -> NADP(+) + TRX1 in the cytoplasm. thioredoxin reductase (NADPH) (EC 1.8.1.9), encoded by YALI0D27126g and YALI0E19448g. KEGG R02016. Reaction included due to orthology and bidirectional BLAST with S. cerevisiae gene, added by getModelFromHomology, manual curated grRules
- H+ + NADPH + TRX1 disulphide -> NADP(+) + TRX1 in the mitochondrion. thioredoxin reductase (NADPH) (EC 1.8.1.7, 1.8.1.9), encoded by (YALI0F01496g and YALI0D27126g) or (YALI0F01496g and YALI0E18029g). PMID 15701801. KEGG R02016. Reaction included due to orthology and bidirectional BLAST with S. cerevisiae gene, added by getModelFromHomology, manual curated grRules
- 5-methyltetrahydropteroyltri-L-glutamic acid + L-homocysteine -> L-methionine + tetrahydropteroyltri-L-glutamic acid in the cytoplasm. 5-methyltetrahydropteroyltriglutamate-homocysteine S-methyltransferase (EC 2.1.1.14), encoded by YALI0E12683g. PMID 3542720. KEGG R04405. Reaction included due to orthology and bidirectional BLAST with S. cerevisiae gene, added by getModelFromHomology
- ATP + L-methionine + tRNA(Met) -> AMP + diphosphate + Met-tRNA(Met) in the cytoplasm. methionyl-tRNA synthetase (EC 6.1.1.10), encoded by YALI0F29843g. PMID 6304034. KEGG R03659. Reaction included due to orthology and bidirectional BLAST with S. cerevisiae gene, added by getModelFromHomology
- H2O + L-cystathionine -> ammonium + L-homocysteine + pyruvate in the cytoplasm. cystathionine b-lyase (EC 4.4.1.8), encoded by YALI0D00605g. PMID 10922376. Reaction included due to orthology and bidirectional BLAST with S. cerevisiae gene, added by getModelFromHomology
- 5-methyltetrahydrofolate + L-homocysteine -> H+ + L-methionine + THF in the cytoplasm. methionine synthase (EC 2.1.1.14), encoded by YALI0E12683g. PMID 16083849. KEGG R00946. Reaction included due to orthology and bidirectional BLAST with S. cerevisiae gene, added by getModelFromHomology
- H2O + L-cystathionine -> 2-oxobutanoate + ammonium + L-cysteine in the cytoplasm. cystathionine g-lyase (EC 4.4.1.1), encoded by YALI0D00605g or YALI0F05874g. PMID 1577698.
- L-cysteine + O-acetyl-L-homoserine -> acetate + H+ + L-cystathionine in the cytoplasm. cystathionine gamma-synthase (EC 2.5.1.48), encoded by YALI0D17402g. PMID 10821189. KEGG R03217. Reaction included due to orthology and bidirectional BLAST with S. cerevisiae gene, added by getModelFromHomology
- L-cysteine + O-succinyl-L-homoserine <-> H+ + L-cystathionine + succinate in the cytoplasm. O-succinylhomoserine lyase (L-cysteine) (EC 4.4.1.1), encoded by YALI0D00605g or YALI0F05874g. PMID 8511969. KEGG R03260.

Genes: YALI0E12683g, YALI0D00605g, YALI0F05874g, YALI0D17402g, YALI0F29843g, YALI0D03619g, YALI0B08184g, YALI0D27126g, YALI0E19448g, YALI0F01496g, YALI0E18029g